Flavobacterium_sp_S21_bc17_testmultiplegenomes (TheMEMOLab/SalmonMicrobialGenomeAtlas_SMGA): Phenylalanine, tyrosine and tryptophan biosynthesis
Organism: an organism or community that the file does not name
18 reactions and 16 genes.
The model file names no subsystems; reactions are grouped by the subsystem or pathway that their identifiers have in BiGG, VMH, KEGG or MetaCyc, so a group may be only a fragment of its pathway.

reaction | equation | compartment | EC | gene rule | PMID
R_rxn01332: Phosphoenolpyruvate D erythrose 4 phosphate C 1 carboxyvinyltransferase phosphate hydrolysing 2 carboxy 2 oxoethyl forming | H2O + Phosphoenolpyruvate + D-Erythrose 4-phosphate => Phosphate + 2-Dehydro-3-deoxy-D-arabino-heptonate 7-phosphate | cytosol | 2.5.1.54, 4.1.2.15 | Flavobacterium_sp._S21_bc17__testmultiplegenomes.RAST.CDS.290 | -
R_rxn02212: 2 Dehydro 3 deoxy D arabino heptonate 7 phosphate phosphate lyase cyclyzing | 2-Dehydro-3-deoxy-D-arabino-heptonate 7-phosphate => Phosphate + 3-Dehydroquinate | cytosol | 4.2.3.4 | Flavobacterium_sp._S21_bc17__testmultiplegenomes.RAST.CDS.1823 | -
R_rxn02213: 3 Dehydroquinate hydro lyase | 3-Dehydroquinate => H2O + 3-Dehydroshikimate | cytosol | 4.2.1.10 | Flavobacterium_sp._S21_bc17__testmultiplegenomes.RAST.CDS.695 | -
R_rxn01740: Shikimate NADP plus 3 oxidoreductase | NADP+ + Shikimate <=> H+ + NADPH + 3-Dehydroshikimate | cytosol | 1.1.1.25, 1.1.1.282 | Flavobacterium_sp._S21_bc17__testmultiplegenomes.RAST.CDS.2566 | -
R_rxn01739: ATP shikimate 3 phosphotransferase | ATP + Shikimate => H+ + ADP + Shikimate 5-phosphate | cytosol | 2.7.1.71 | Flavobacterium_sp._S21_bc17__testmultiplegenomes.RAST.CDS.766 | -
R_rxn02476: Phosphoenolpyruvate 3 phosphoshikimate 5 O 1 carboxyvinyl transferase | Phosphoenolpyruvate + Shikimate 5-phosphate <=> Phosphate + 5-O-(1-Carboxyvinyl)-3-phosphoshikimate | cytosol | 2.5.1.19 | Flavobacterium_sp._S21_bc17__testmultiplegenomes.RAST.CDS.294 | -
R_rxn01255: 5 O 1 Carboxyvinyl 3 phosphoshikimate phosphate lyase chorismate forming | 5-O-(1-Carboxyvinyl)-3-phosphoshikimate => Phosphate + Chorismate | cytosol | 4.2.3.5 | Flavobacterium_sp._S21_bc17__testmultiplegenomes.RAST.CDS.1210 | -
R_rxn00726: chorismate pyruvate lyase amino accepting anthranilate forming | Ammonium + Chorismate => H2O + H+ + Pyruvate + Anthranilate | cytosol | 4.1.3.27 | Flavobacterium_sp._S21_bc17__testmultiplegenomes.RAST.CDS.2386 and Flavobacterium_sp._S21_bc17__testmultiplegenomes.RAST.CDS.2385 | -
R_rxn00791: N 5 Phospho D ribosylanthranilate pyrophosphate phosphoribosyl transferase | 5-Phospho-alpha-D-ribose 1-diphosphate + Anthranilate => H+ + Diphosphate + N-(5-Phospho-D-ribosyl)anthranilate | cytosol | 2.4.2.18 | Flavobacterium_sp._S21_bc17__testmultiplegenomes.RAST.CDS.2387 | -
R_rxn02508: N 5 Phospho beta D ribosylanthranilate ketol isomerase | N-(5-Phospho-D-ribosyl)anthranilate <=> 1-(2-Carboxyphenylamino)-1-deoxy-D-ribulose 5-phosphate | cytosol | 5.3.1.24 | Flavobacterium_sp._S21_bc17__testmultiplegenomes.RAST.CDS.2390 | -
R_rxn02507: 1 2 Carboxyphenylamino 1 deoxy D ribulose 5 phosphate carboxy lyasecyclizing | H+ + 1-(2-Carboxyphenylamino)-1-deoxy-D-ribulose 5-phosphate => H2O + CO2 + C'-(3-Indolyl)-glycerol 3-phosphate | cytosol | 4.1.1.48 | Flavobacterium_sp._S21_bc17__testmultiplegenomes.RAST.CDS.2389 | -
R_rxn01682: 1S 2R 1 C indol 3 ylglycerol 3 phosphate D glyceraldehyde 3 phosphate lyase | C'-(3-Indolyl)-glycerol 3-phosphate <=> Indole + Glyceraldehyde 3-phosphate | cytosol | 4.1.2.8, 4.2.1.20 | Flavobacterium_sp._S21_bc17__testmultiplegenomes.RAST.CDS.2391 and Flavobacterium_sp._S21_bc17__testmultiplegenomes.RAST.CDS.2393 | -
R_rxn00474: L serine hydro lyase adding indole L tryptophan forming | L-Serine + Indole => H2O + L-Tryptophan | cytosol | 4.2.1.122, 4.2.1.20 | Flavobacterium_sp._S21_bc17__testmultiplegenomes.RAST.CDS.2393 and Flavobacterium_sp._S21_bc17__testmultiplegenomes.RAST.CDS.2391 | -
R_rxn00727: Chorismate pyruvate lyase amino accepting | L-Glutamine + Chorismate => H+ + Pyruvate + L-Glutamate + Anthranilate | cytosol | 4.1.3.27 | Flavobacterium_sp._S21_bc17__testmultiplegenomes.RAST.CDS.2386 and Flavobacterium_sp._S21_bc17__testmultiplegenomes.RAST.CDS.2385 | -
R_rxn01256: Chorismate pyruvatemutase | Chorismate => Prephenate | cytosol | 5.4.99.5 | Flavobacterium_sp._S21_bc17__testmultiplegenomes.RAST.CDS.290 or Flavobacterium_sp._S21_bc17__testmultiplegenomes.RAST.CDS.287 | -
R_rxn01000: prephenate hydro lyase decarboxylating phenylpyruvate forming | H+ + Prephenate => H2O + CO2 + Phenylpyruvate | cytosol | 4.2.1.51, 4.2.1.91 | Flavobacterium_sp._S21_bc17__testmultiplegenomes.RAST.CDS.290 or Flavobacterium_sp._S21_bc17__testmultiplegenomes.RAST.CDS.287 | -
R_rxn01268: Prephenate NAD plus oxidoreductasedecarboxylating | NAD+ + Prephenate => CO2 + NADH + 3-(4-Hydroxyphenyl)pyruvate | cytosol | 1.3.1.12 | Flavobacterium_sp._S21_bc17__testmultiplegenomes.RAST.CDS.289 or Flavobacterium_sp._S21_bc17__testmultiplegenomes.RAST.CDS.294 | -
R_rxn01269: Prephenate NADP plus oxidoreductasedecarboxylating | NADP+ + Prephenate => CO2 + NADPH + 3-(4-Hydroxyphenyl)pyruvate | cytosol | 1.3.1.13 | Flavobacterium_sp._S21_bc17__testmultiplegenomes.RAST.CDS.289 | -